A KEGG organism pathway
Organism: Staphylococcus epidermidis SEI (Prokaryotes > Bacteria > Bacilli > Staphylococcus)
Projected from a reference pathway through KEGG orthologs, so not all of it need apply to this organism.

[Reaction sequence 1]
(1) Nitrate => Nitrite. Nitrite + Acceptor + H2O <=> Nitrate + Reduced acceptor (R00798, EC 1.7.99.-). Catalysed by nitrate reductase / nitrite oxidoreductase, alpha subunit: DP17_924; nitrate reductase / nitrite oxidoreductase, beta subunit: narH (DP17_923); nitrate reductase gamma subunit: narI (DP17_921). Alternatively: Nitrate + Hydroquinone <=> Nitrite + Quinone + H2O (R09497, EC 1.7.5.1). Catalysed by nitrate reductase / nitrite oxidoreductase, alpha subunit: DP17_924; nitrate reductase / nitrite oxidoreductase, beta subunit: narH; nitrate reductase gamma subunit: narI.
(2) Nitrite => Ammonia. Ammonia + 3 NAD+ + 2 H2O <=> Nitrite + 3 NADH + 3 H+ (R00787, EC 1.7.1.4). Catalysed by nitrite reductase [NAD(P)H] small subunit: nirD (DP17_926); nitrite reductase [NAD(P)H] large subunit: nirB (DP17_927).

Name of this pathway: Nitrogen cycle - Staphylococcus epidermidis SEI
KEGG pathway seps01310
Class: Pathway map
